SRR9205879.asm1 (Gibbons-Lab/2021_microbiome_course_data): Mannan Metabolism
Organism: an organism or community that the file does not name
7 reactions and 1 gene.
The model file names no subsystems; reactions are grouped by the subsystem or pathway that their identifiers have in BiGG, VMH, KEGG or MetaCyc, so a group may be only a fragment of its pathway.

1. Hydrolysis of galactomannan (GALMAN4)
   Galactomannan(n=4 repeat units mannose, alpha-1,4 man) + 3 H2O → D-Galactose + 3 D-Mannose  (cytosol)
   Genes: k141_16_8

2. Hydrolysis of galactomannan (GALMAN6)
   Galactomannan(n=6 repeat units mannose, alpha-1,4 man) + 5 H2O → 2 D-Galactose + 4 D-Mannose  (cytosol)
   Genes: k141_16_8

3. Hydrolysis of glucomannan (GLCMAN4)
   Glucomannan (n=4 repeat units, glc beta-1,4 man) + 3 H2O → D-Glucose + 3 D-Mannose  (cytosol)
   Genes: k141_16_8

4. Hydrolysis of glucomannan (GLCMAN6)
   Glucomannan (n=6 repeat units, glc beta-1,4 man) + 5 H2O → 2 D-Glucose + 4 D-Mannose  (cytosol)
   Genes: k141_16_8

5. Mannase (MANA3)
   H2O + Mannotetraose → D-Mannose + Mannotriose (beta-1,4)  (cytosol)
   Genes: k141_16_8

6. Mannase (MANA2)
   H2O + Mannotriose (beta-1,4) → D-Mannose + Mannobiose (beta-1,4)  (cytosol)
   Genes: k141_16_8

7. Mannase (MANA1)
   H2O + Mannobiose (beta-1,4) → 2 D-Mannose  (cytosol)
   Genes: k141_16_8